AGORA2 Cutibacterium acnes PRP 38: Methionine and cysteine metabolism
Organism: Cutibacterium acnes PRP 38
17 reactions and 22 genes.

1. 3-Sulfinoalanine:NAD+ Oxidoreductase (3SALAOR)
   3-Sulfino-L-alanine + H2O + NAD+ ⇌ 3-Sulfinopyruvate + NADH + Ammonium  (cytosol)
   Genes: TICEST70_RS07935

2. homoserine O-trans-acetylase (HSERTA), EC 2.3.1.31
   Acetyl-CoA + L-homoserine ⇌ O-Acetyl-L-homoserine + CoA  (cytosol)
   Genes: 1136877.3.1970.peg

3. 3-Mercaptolactate:NAD+ Oxidoreductase (MCLOR), EC 1.1.1.27
   3-Mercaptolactate + NAD+ ⇌ H+ + 3-mercaptopyruvate + NADH  (cytosol)
   Genes: TICEST70_RS03575 or TICEST70_RS07450 or WP_002523841.1 or TICEST70_RS09405

4. 3-Mercaptopyruvate:Cyanide Sulfurtransferase (HMR_6515), EC 2.8.1.2
   3-mercaptopyruvate + Sulfite → Pyruvate + thiosulfate(2-)  (cytosol)
   Genes: TICEST70_RS01235

5. cysteine synthase (Thiosulfate) (CYSS3r), EC 2.5.1.47
   O-Acetyl-L-serine + Reduced thioredoxin + thiosulfate(2-) ⇌ Acetate + L-cysteine + H+ + Sulfite + Oxidized thioredoxin  (cytosol)
   Genes: TICEST70_RS03235 or TICEST70_RS07795

6. Cysteine Desulfhydrase (CYSDS), EC 4.4.1.1
   L-cysteine + H2O → Hydrogen sulfide + Ammonium + Pyruvate  (cytosol)
   Genes: WP_002523719.1

7. cysteine synthase (CYSS), EC 2.5.1.47
   O-Acetyl-L-serine + Hydrogen sulfide → Acetate + L-cysteine + H+  (cytosol)
   Genes: 1136877.3.1710_5.peg

8. L-methionine-S-oxide reductase, reversible (METSOXR1r), EC 1.8.4.13, 1.8.4.14
   L-Methionine Sulfoxide + Reduced thioredoxin ⇌ H2O + L-methionine + Oxidized thioredoxin  (cytosol)
   Genes: TICEST70_RS04980

9. Methionine Adenosyltransferase (METAT), EC 2.5.1.6
   ATP + H2O + L-methionine → S-Adenosyl-L-methionine + phosphate + Diphosphate  (cytosol)
   Genes: TICEST70_RS02135

10. S-adenosyl-L-methionine:myricetin O-methyltransferase (AMETMOMt)
   S-Adenosyl-L-methionine + 3-O-Methylmyricetin ⇌ S-Adenosyl-L-homocysteine + H+ + 3,5-O-Dimethylmyricetin  (cytosol)
   Genes: WP_002523414.1

11. S-adenosylhomocysteine nucleosidase reversible (AHCYSNS_r), EC 3.2.2.9
   S-Adenosyl-L-homocysteine + H2O ⇌ Adenine + S-Ribosyl-L-homocysteine  (cytosol)
   Genes: (WP_002518978.1 or TICEST70_RS02630) and TICEST70_RS02630

12. S-ribosylhomocysteine cleavage enzyme (RHCCE), EC 4.4.1.21
   S-Ribosyl-L-homocysteine → 4,5-dihydroxy-2,3-pentanedione + L-homocysteine  (cytosol)
   Genes: WP_002550628.1 or TICEST70_RS12390 or TICEST70_RS05505

13. Cystathionine Beta-Synthase (CYSTS), EC 4.2.1.22
   L-homocysteine + L-serine → L-cystathionine + H2O  (cytosol)
   Genes: 1136877.3.1710_5.peg

14. S-adenosyl-L-methionine:S-adenosyl-L-methionine 3-amino-3-carboxypropyltransferase (AMTH3A3CPT)
   3 S-Adenosyl-L-methionine ⇌ 3 5-Methylthioadenosine + 4 H+ + Nicotianamine  (cytosol)
   Genes: TICEST70_RS03235 or TICEST70_RS07795

15. 3-Mercaptopyruvate Sulfurtransferase (MCPST), EC 2.8.1.2
   hydrogen cyanide + 3-mercaptopyruvate → H+ + Pyruvate + thiocyanate  (cytosol)
   Genes: TICEST70_RS01235

16. Serine acetyltransferase (EC 2.3.1.30) (SERATi)
   Acetyl-CoA + L-serine → O-Acetyl-L-serine + CoA  (cytosol)
   Genes: 1136877.3.107_1.peg or 1136877.3.867_3.peg

17. L-Serine Ammonia-Lyase Ec:4.3.1.17 (r0060)
   L-serine → Ammonium + Pyruvate  (cytosol)
   Genes: TICEST70_RS05765 and TICEST70_RS05765

Genes: TICEST70_RS07935, WP_002518978.1, TICEST70_RS02630, WP_002523414.1, TICEST70_RS03235, TICEST70_RS07795, WP_002523719.1, 1136877.3.1710_5.peg, TICEST70_RS01235, 1136877.3.1970.peg, TICEST70_RS03575, TICEST70_RS07450, WP_002523841.1, TICEST70_RS09405, TICEST70_RS02135, TICEST70_RS04980, WP_002550628.1, TICEST70_RS12390, TICEST70_RS05505, 1136877.3.107_1.peg, 1136877.3.867_3.peg, TICEST70_RS05765